# Biosynthesis of secondary metabolites - Shinella sp. XGS7 (part 1 of 2)
KEGG pathway shin01110
Organism: Shinella sp. XGS7 (Prokaryotes > Bacteria > Alphaproteobacteria > Shinella)
Derived from the reference map by orthology, which does not show that the pathway is active here.
Only part of this genome's gene assignments is listed here.
Class: Pathway map

[Valine/isoleucine biosynthesis, pyruvate => valine / 2-oxobutanoate => isoleucine (module M00019, complete in this genome)]
Step 1: Pyruvate <=> (S)-2-Acetolactate. (S)-2-Acetolactate + CO2 <=> 2 Pyruvate (R00226, EC 2.2.1.6). Catalysed by acetolactate synthase I/III small subunit: ilvN (LHJ69_20815).
Step 2: (S)-2-Acetolactate <=> 3-Hydroxy-3-methyl-2-oxobutanoic acid (R05071, EC 1.1.1.86). Catalysed by ketol-acid reductoisomerase: ilvC (LHJ69_20810).
Step 3: 3-Hydroxy-3-methyl-2-oxobutanoic acid <=> (R)-2,3-Dihydroxy-3-methylbutanoate. (R)-2,3-Dihydroxy-3-methylbutanoate + NADP+ <=> 3-Hydroxy-3-methyl-2-oxobutanoic acid + NADPH + H+ (R04440, EC 1.1.1.86). Catalysed by ketol-acid reductoisomerase: ilvC.
* Alternative to steps 2-3: (S)-2-Acetolactate => (R)-2,3-Dihydroxy-3-methylbutanoate. (R)-2,3-Dihydroxy-3-methylbutanoate + NADP+ <=> (S)-2-Acetolactate + NADPH + H+ (R04439, EC 1.1.1.86). Catalysed by ketol-acid reductoisomerase: ilvC.
Step 4: (R)-2,3-Dihydroxy-3-methylbutanoate <=> 3-Methyl-2-oxobutanoic acid. (R)-2,3-Dihydroxy-3-methylbutanoate <=> 3-Methyl-2-oxobutanoic acid + H2O (R04441, EC 4.2.1.9). Catalysed by dihydroxy-acid dehydratase: ilvD (LHJ69_13700).
Step 5: 3-Methyl-2-oxobutanoic acid <=> L-Valine. L-Valine + 2-Oxoglutarate <=> 3-Methyl-2-oxobutanoic acid + L-Glutamate (R01214, EC 2.6.1.42). Catalysed by branched-chain amino acid aminotransferase: LHJ69_05265.
Step 6: New starting compound: 2-Oxobutanoate <=> (S)-2-Aceto-2-hydroxybutanoate. Pyruvate + 2-Oxobutanoate <=> (S)-2-Aceto-2-hydroxybutanoate + CO2 (R08648, EC 2.2.1.6). Catalysed by acetolactate synthase I/III small subunit: ilvN.
Step 7: (S)-2-Aceto-2-hydroxybutanoate <=> (R)-3-Hydroxy-3-methyl-2-oxopentanoate (R05069, EC 1.1.1.86). Catalysed by ketol-acid reductoisomerase: ilvC.
Step 8: (R)-3-Hydroxy-3-methyl-2-oxopentanoate <=> (R)-2,3-Dihydroxy-3-methylpentanoate. (R)-2,3-Dihydroxy-3-methylpentanoate + NADP+ <=> (R)-3-Hydroxy-3-methyl-2-oxopentanoate + NADPH + H+ (R05068, EC 1.1.1.86). Catalysed by ketol-acid reductoisomerase: ilvC.
Step 9: (R)-2,3-Dihydroxy-3-methylpentanoate <=> (S)-3-Methyl-2-oxopentanoic acid. (R)-2,3-Dihydroxy-3-methylpentanoate <=> (S)-3-Methyl-2-oxopentanoic acid + H2O (R05070, EC 4.2.1.9). Catalysed by dihydroxy-acid dehydratase: ilvD.
Step 10: (S)-3-Methyl-2-oxopentanoic acid <=> L-Isoleucine. L-Isoleucine + 2-Oxoglutarate <=> (S)-3-Methyl-2-oxopentanoic acid + L-Glutamate (R02199, EC 2.6.1.42). Catalysed by branched-chain amino acid aminotransferase: LHJ69_05265.

[Heme biosynthesis, plants and bacteria, glutamate => heme (module M00121, complete in this genome)]
Step 1: L-Glutamate <=> L-Glutamyl-tRNA(Glu). tRNA(Glu) + L-Glutamate + ATP <=> L-Glutamyl-tRNA(Glu) + Diphosphate + AMP (R05578, EC 6.1.1.17). Catalysed by glutamyl-tRNA synthetase: gltX (LHJ69_15815).
Step 2: L-Glutamyl-tRNA(Glu) <=> (S)-4-Amino-5-oxopentanoate. L-Glutamyl-tRNA(Glu) + NADPH + H+ <=> (S)-4-Amino-5-oxopentanoate + tRNA(Glu) + NADP+ (R04109, EC 1.2.1.70). Catalysed by glutamyl-tRNA reductase: hemA (LHJ69_09620).
Step 3: (S)-4-Amino-5-oxopentanoate <=> 5-Aminolevulinate. 5-Aminolevulinate <=> (S)-4-Amino-5-oxopentanoate (R02272, EC 5.4.3.8). Catalysed by glutamate-1-semialdehyde 2,1-aminomutase: LHJ69_00390, hemL (LHJ69_09805).
Step 4: 5-Aminolevulinate <=> Porphobilinogen. 2 5-Aminolevulinate <=> Porphobilinogen + 2 H2O (R00036, EC 4.2.1.24). Catalysed by porphobilinogen synthase: hemB (LHJ69_01620).
Step 5: Porphobilinogen <=> Hydroxymethylbilane. 4 Porphobilinogen + H2O <=> Hydroxymethylbilane + 4 Ammonia (R00084, EC 2.5.1.61). Catalysed by hydroxymethylbilane synthase: hemC (LHJ69_19455).
Step 6: Hydroxymethylbilane <=> Uroporphyrinogen III. Hydroxymethylbilane <=> Uroporphyrinogen III + H2O (R03165, EC 4.2.1.75). Catalysed by uroporphyrinogen-III synthase: LHJ69_19450.
Step 7: Uroporphyrinogen III <=> Coproporphyrinogen III. Uroporphyrinogen III <=> Coproporphyrinogen III + 4 CO2 (R03197, EC 4.1.1.37). Catalysed by uroporphyrinogen decarboxylase: hemE (LHJ69_06715).
Step 8: Coproporphyrinogen III <=> Protoporphyrinogen IX. Coproporphyrinogen III + Oxygen <=> Protoporphyrinogen IX + 2 CO2 + 2 H2O (R03220, EC 1.3.3.3). Catalysed by coproporphyrinogen III oxidase: hemF (LHJ69_20020). Alternatively: Coproporphyrinogen III + 2 S-Adenosyl-L-methionine <=> Protoporphyrinogen IX + 2 CO2 + 2 L-Methionine + 2 5'-Deoxyadenosine (R06895, EC 1.3.98.3). Catalysed by oxygen-independent coproporphyrinogen III oxidase: hemN (LHJ69_13270).
Step 9: Protoporphyrinogen IX => Protoporphyrin. Reaction R03222 or R09489 or R12605.
Step 10: Protoporphyrin <=> Heme. Protoporphyrin + Fe2+ <=> Heme + 2 H+ (R00310, EC 4.98.1.1). Catalysed by protoporphyrin/coproporphyrin ferrochelatase: hemH (LHJ69_20245).

[Histidine biosynthesis, PRPP => histidine (module M00026, complete in this genome)]
Step 1: 5-Phospho-alpha-D-ribose 1-diphosphate <=> 1-(5-Phospho-D-ribosyl)-ATP. 1-(5-Phospho-D-ribosyl)-ATP + Diphosphate <=> ATP + 5-Phospho-alpha-D-ribose 1-diphosphate (R01071, EC 2.4.2.17). Catalysed by ATP phosphoribosyltransferase: hisG (LHJ69_23320).
Step 2: 1-(5-Phospho-D-ribosyl)-ATP <=> Phosphoribosyl-AMP. Reaction R04035.
Step 3: Phosphoribosyl-AMP <=> 5-(5-Phospho-D-ribosylaminoformimino)-1-(5-phosphoribosyl)-imidazole-4-carboxamide. Phosphoribosyl-AMP + H2O <=> 5-(5-Phospho-D-ribosylaminoformimino)-1-(5-phosphoribosyl)-imidazole-4-carboxamide (R04037, EC 3.5.4.19). Catalysed by phosphoribosyl-AMP cyclohydrolase: hisI (LHJ69_22210).
Step 4: 5-(5-Phospho-D-ribosylaminoformimino)-1-(5-phosphoribosyl)-imidazole-4-carboxamide <=> N-(5'-Phospho-D-1'-ribulosylformimino)-5-amino-1-(5''-phospho-D-ribosyl)-4-imidazolecarboxamide (R04640, EC 5.3.1.16). Catalysed by phosphoribosylformimino-5-aminoimidazole carboxamide ribotide isomerase: hisA (LHJ69_23280).
Step 5: N-(5'-Phospho-D-1'-ribulosylformimino)-5-amino-1-(5''-phospho-D-ribosyl)-4-imidazolecarboxamide <=> D-erythro-1-(Imidazol-4-yl)glycerol 3-phosphate. N-(5'-Phospho-D-1'-ribulosylformimino)-5-amino-1-(5''-phospho-D-ribosyl)-4-imidazolecarboxamide + L-Glutamine <=> D-erythro-1-(Imidazol-4-yl)glycerol 3-phosphate + 1-(5'-Phosphoribosyl)-5-amino-4-imidazolecarboxamide + L-Glutamate (R04558, EC 4.3.2.10). Catalysed by imidazole glycerol-phosphate synthase subunit HisF: hisF (LHJ69_23275); imidazole glycerol-phosphate synthase subunit HisH: hisH (LHJ69_23285).
Step 6: D-erythro-1-(Imidazol-4-yl)glycerol 3-phosphate <=> 3-(Imidazol-4-yl)-2-oxopropyl phosphate. D-erythro-1-(Imidazol-4-yl)glycerol 3-phosphate <=> 3-(Imidazol-4-yl)-2-oxopropyl phosphate + H2O (R03457, EC 4.2.1.19). Catalysed by imidazoleglycerol-phosphate dehydratase: hisB (LHJ69_23290).
Step 7: 3-(Imidazol-4-yl)-2-oxopropyl phosphate <=> L-Histidinol phosphate. L-Histidinol phosphate + 2-Oxoglutarate <=> 3-(Imidazol-4-yl)-2-oxopropyl phosphate + L-Glutamate (R03243, EC 2.6.1.9). Catalysed by histidinol-phosphate aminotransferase: LHJ69_23215, hisC (LHJ69_23295).
Step 8: L-Histidinol phosphate <=> L-Histidinol. Reaction R03013.
Step 9: L-Histidinol <=> L-Histidinal. L-Histidinol + NAD+ <=> L-Histidinal + NADH + H+ (R03012, EC 1.1.1.23). Catalysed by histidinol dehydrogenase: hisD (LHJ69_23315).
Step 10: L-Histidinal <=> L-Histidine. L-Histidinal + H2O + NAD+ <=> L-Histidine + NADH + H+ (R01163, EC 1.1.1.23). Catalysed by histidinol dehydrogenase: hisD.

[Glyoxylate cycle (module M00012, complete in this genome)]
Step 1: Acetyl-CoA + Oxaloacetate <=> Citrate. Citrate + CoA <=> Acetyl-CoA + H2O + Oxaloacetate (R00351, EC 2.3.3.1, 2.3.3.5). Catalysed by citrate synthase: gltA (LHJ69_15470); 2-methylcitrate synthase: prpC (LHJ69_08595).
Step 2: Citrate <=> cis-Aconitate. Citrate <=> cis-Aconitate + H2O (R01325, EC 4.2.1.3). Catalysed by aconitate hydratase 2 / 2-methylisocitrate dehydratase: acnB (LHJ69_15410); aconitate hydratase A / 2-methylisocitrate dehydratase: acnA (LHJ69_13780).
Step 3: cis-Aconitate <=> Isocitrate. Isocitrate <=> cis-Aconitate + H2O (R01900, EC 4.2.1.3). Catalysed by aconitate hydratase 2 / 2-methylisocitrate dehydratase: acnB; aconitate hydratase A / 2-methylisocitrate dehydratase: acnA.
Step 4: Isocitrate <=> Glyoxylate. Isocitrate <=> Succinate + Glyoxylate (R00479, EC 4.1.3.1). Catalysed by isocitrate/methylisocitrate lyase: aceA (LHJ69_16215).
Step 5: Acetyl-CoA + Glyoxylate => (S)-Malate. Reaction R00472 or R00473 then R10612.
Step 6: (S)-Malate <=> Oxaloacetate. Reaction R00342.

[dTDP-L-Rha biosynthesis, Glc-1P => dTDP-L-Rha (module M00793, complete in this genome)]
Step 1: D-Glucose 1-phosphate <=> dTDP-glucose. dTTP + D-Glucose 1-phosphate <=> Diphosphate + dTDP-glucose (R02328, EC 2.7.7.24). Catalysed by glucose-1-phosphate thymidylyltransferase: rfbA (LHJ69_21430).
Step 2: dTDP-glucose <=> dTDP-4-oxo-6-deoxy-D-glucose. dTDP-glucose <=> dTDP-4-oxo-6-deoxy-D-glucose + H2O (R06513, EC 4.2.1.46). Catalysed by dTDP-glucose 4,6-dehydratase: rfbB (LHJ69_21420).
Step 3: dTDP-4-oxo-6-deoxy-D-glucose <=> dTDP-4-dehydro-beta-L-rhamnose (R06514, EC 5.1.3.13). Catalysed by dTDP-4-dehydrorhamnose 3,5-epimerase: rfbC (LHJ69_21435).
Step 4: dTDP-4-dehydro-beta-L-rhamnose <=> dTDP-L-rhamnose. dTDP-L-rhamnose + NADP+ <=> dTDP-4-dehydro-beta-L-rhamnose + NADPH + H+ (R02777, EC 1.1.1.133). Catalysed by dTDP-4-dehydrorhamnose reductase: rfbD (LHJ69_21425).

[Phenylalanine biosynthesis, chorismate => phenylpyruvate => phenylalanine (module M00024, complete in this genome)]
Step 1: Chorismate <=> Prephenate (R01715, EC 5.4.99.5). Catalysed by chorismate mutase / prephenate dehydratase: pheA (LHJ69_18100).
Step 2: Prephenate <=> Phenylpyruvate. Prephenate <=> Phenylpyruvate + H2O + CO2 (R01373, EC 4.2.1.51). Catalysed by chorismate mutase / prephenate dehydratase: pheA.
Step 3: Phenylpyruvate <=> L-Phenylalanine. L-Phenylalanine + 2-Oxoglutarate <=> Phenylpyruvate + L-Glutamate (R00694, EC 2.6.1.57, 2.6.1.9). Catalysed by histidinol-phosphate aminotransferase: LHJ69_23215, hisC; aromatic-amino-acid transaminase: LHJ69_05535, LHJ69_17450.

[Leucine biosynthesis, 2-oxoisovalerate => 2-oxoisocaproate (module M00432, complete in this genome)]
Step 1: 3-Methyl-2-oxobutanoic acid + Acetyl-CoA <=> alpha-Isopropylmalate. Reaction R01213.
Step 2: alpha-Isopropylmalate <=> (2R,3S)-3-Isopropylmalate. alpha-Isopropylmalate <=> 2-Isopropylmaleate + H2O (R03968, EC 4.2.1.33). Catalysed by 3-isopropylmalate/(R)-2-methylmalate dehydratase large subunit: leuC (LHJ69_15740); 3-isopropylmalate/(R)-2-methylmalate dehydratase small subunit: leuD (LHJ69_15745). Then: (2R,3S)-3-Isopropylmalate <=> 2-Isopropylmaleate + H2O (R04001, EC 4.2.1.33). Catalysed by 3-isopropylmalate/(R)-2-methylmalate dehydratase large subunit: leuC; 3-isopropylmalate/(R)-2-methylmalate dehydratase small subunit: leuD.
Step 3: (2R,3S)-3-Isopropylmalate => 4-Methyl-2-oxopentanoate. (2R,3S)-3-Isopropylmalate + NAD+ <=> (2S)-2-Isopropyl-3-oxosuccinate + NADH + H+ (R04426, EC 1.1.1.85). Catalysed by 3-isopropylmalate dehydrogenase: leuB (LHJ69_15750). Then: 4-Methyl-2-oxopentanoate + CO2 <=> (2S)-2-Isopropyl-3-oxosuccinate (R01652). Non-enzymatic.

[C5 isoprenoid biosynthesis, non-mevalonate pathway (module M00096, partly present)]
Step 1: D-Glyceraldehyde 3-phosphate + Pyruvate <=> 1-Deoxy-D-xylulose 5-phosphate. Pyruvate + D-Glyceraldehyde 3-phosphate <=> 1-Deoxy-D-xylulose 5-phosphate + CO2 (R05636, EC 2.2.1.7). Catalysed by 1-deoxy-D-xylulose-5-phosphate synthase: dxs (LHJ69_11545).
Step 2: 1-Deoxy-D-xylulose 5-phosphate <=> 2-C-Methyl-D-erythritol 4-phosphate. 2-C-Methyl-D-erythritol 4-phosphate + NADP+ <=> 1-Deoxy-D-xylulose 5-phosphate + NADPH + H+ (R05688, EC 1.1.1.267). Catalysed by 1-deoxy-D-xylulose-5-phosphate reductoisomerase: ispC (LHJ69_20435).
Step 3: 2-C-Methyl-D-erythritol 4-phosphate <=> 4-(Cytidine 5'-diphospho)-2-C-methyl-D-erythritol. 2-C-Methyl-D-erythritol 4-phosphate + CTP <=> 4-(Cytidine 5'-diphospho)-2-C-methyl-D-erythritol + Diphosphate (R05633, EC 2.7.7.60). Catalysed by 2-C-methyl-D-erythritol 4-phosphate cytidylyltransferase: ispD (LHJ69_12600).
Step 4: 4-(Cytidine 5'-diphospho)-2-C-methyl-D-erythritol <=> 2-Phospho-4-(cytidine 5'-diphospho)-2-C-methyl-D-erythritol. 4-(Cytidine 5'-diphospho)-2-C-methyl-D-erythritol + ATP <=> 2-Phospho-4-(cytidine 5'-diphospho)-2-C-methyl-D-erythritol + ADP (R05634, EC 2.7.1.148). Catalysed by 4-diphosphocytidyl-2-C-methyl-D-erythritol kinase: ispE (LHJ69_23120).
Step 5: 2-Phospho-4-(cytidine 5'-diphospho)-2-C-methyl-D-erythritol <=> 2-C-Methyl-D-erythritol 2,4-cyclodiphosphate. 2-Phospho-4-(cytidine 5'-diphospho)-2-C-methyl-D-erythritol <=> 2-C-Methyl-D-erythritol 2,4-cyclodiphosphate + CMP (R05637, EC 4.6.1.12). Catalysed by 2-C-methyl-D-erythritol 2,4-cyclodiphosphate synthase: ispF (LHJ69_12625).
Step 6: 2-C-Methyl-D-erythritol 2,4-cyclodiphosphate <=> 1-Hydroxy-2-methyl-2-butenyl 4-diphosphate. 2-C-Methyl-D-erythritol 2,4-cyclodiphosphate + 2 Reduced ferredoxin <=> 1-Hydroxy-2-methyl-2-butenyl 4-diphosphate + H2O + 2 Oxidized ferredoxin (R08689, EC 1.17.7.1). Catalysed by (E)-4-hydroxy-3-methylbut-2-enyl-diphosphate synthase: ispG (LHJ69_20555). Alternatively: 1-Hydroxy-2-methyl-2-butenyl 4-diphosphate + H2O + Oxidized flavodoxin <=> 2-C-Methyl-D-erythritol 2,4-cyclodiphosphate + Reduced flavodoxin (R10859, EC 1.17.7.3). Catalysed by (E)-4-hydroxy-3-methylbut-2-enyl-diphosphate synthase: ispG.
Step 7: 1-Hydroxy-2-methyl-2-butenyl 4-diphosphate <=> Isopentenyl diphosphate. 1-Hydroxy-2-methyl-2-butenyl 4-diphosphate + 2 Reduced ferredoxin + 2 H+ <=> Isopentenyl diphosphate + 2 Oxidized ferredoxin + H2O (R05884, EC 1.17.7.4). Catalysed by 4-hydroxy-3-methylbut-2-en-1-yl diphosphate reductase: ispH (LHJ69_19300).
Step 8: Isopentenyl diphosphate <=> Dimethylallyl diphosphate. Reaction R01123.

[Lysine biosynthesis, DAP aminotransferase pathway, aspartate => lysine (module M00527, partly present)]
Step 1: L-Aspartate <=> 4-Phospho-L-aspartate. ATP + L-Aspartate <=> ADP + 4-Phospho-L-aspartate (R00480, EC 2.7.2.4). Catalysed by aspartate kinase: LHJ69_13395.
Step 2: 4-Phospho-L-aspartate <=> L-Aspartate 4-semialdehyde. L-Aspartate 4-semialdehyde + Orthophosphate + NADP+ <=> 4-Phospho-L-aspartate + NADPH + H+ (R02291, EC 1.2.1.11). Catalysed by aspartate-semialdehyde dehydrogenase: asd (LHJ69_15755).
Step 3: L-Aspartate 4-semialdehyde <=> (2S,4S)-4-Hydroxy-2,3,4,5-tetrahydrodipicolinate. L-Aspartate 4-semialdehyde + Pyruvate <=> (2S,4S)-4-Hydroxy-2,3,4,5-tetrahydrodipicolinate + H2O (R10147, EC 4.3.3.7). Catalysed by 4-hydroxy-tetrahydrodipicolinate synthase: dapA (LHJ69_14665), dapA (LHJ69_19775).
Step 4: (2S,4S)-4-Hydroxy-2,3,4,5-tetrahydrodipicolinate <=> 2,3,4,5-Tetrahydrodipicolinate. 2,3,4,5-Tetrahydrodipicolinate + NAD+ + H2O <=> (2S,4S)-4-Hydroxy-2,3,4,5-tetrahydrodipicolinate + NADH + H+ (R04198, EC 1.17.1.8). Catalysed by 4-hydroxy-tetrahydrodipicolinate reductase: dapB (LHJ69_03460). Alternatively: 2,3,4,5-Tetrahydrodipicolinate + NADP+ + H2O <=> (2S,4S)-4-Hydroxy-2,3,4,5-tetrahydrodipicolinate + NADPH + H+ (R04199, EC 1.17.1.8). Catalysed by 4-hydroxy-tetrahydrodipicolinate reductase: dapB.
Step 5: 2,3,4,5-Tetrahydrodipicolinate <=> LL-2,6-Diaminoheptanedioate. Reaction R07613.
Step 6: LL-2,6-Diaminoheptanedioate <=> meso-2,6-Diaminoheptanedioate (R02735, EC 5.1.1.7). Catalysed by diaminopimelate epimerase: dapF (LHJ69_08415).
Step 7: meso-2,6-Diaminoheptanedioate <=> L-Lysine. meso-2,6-Diaminoheptanedioate <=> L-Lysine + CO2 (R00451, EC 4.1.1.20). Catalysed by diaminopimelate decarboxylase: lysA (LHJ69_11555).

[Ornithine-ammonia cycle (module M00978, partly present)]
Step 1: Ammonia <=> L-Glutamine. Reaction R00253.
Step 2: L-Glutamine <=> Carbamoyl phosphate. 2 ATP + L-Glutamine + HCO3- + H2O <=> 2 ADP + Orthophosphate + L-Glutamate + Carbamoyl phosphate (R00575, EC 6.3.5.5). Catalysed by carbamoyl-phosphate synthase large subunit: carB (LHJ69_18465); carbamoyl-phosphate synthase small subunit: carA (LHJ69_18470).
Step 3: Carbamoyl phosphate <=> L-Citrulline. Carbamoyl phosphate + L-Ornithine <=> Orthophosphate + L-Citrulline (R01398, EC 2.1.3.3). Catalysed by ornithine carbamoyltransferase: argF (LHJ69_18915).
Step 4: L-Citrulline <=> N-(L-Arginino)succinate. ATP + L-Citrulline + L-Aspartate <=> AMP + Diphosphate + N-(L-Arginino)succinate (R01954, EC 6.3.4.5). Catalysed by argininosuccinate synthase: argG (LHJ69_04900).
Step 5: N-(L-Arginino)succinate <=> L-Arginine. N-(L-Arginino)succinate <=> Fumarate + L-Arginine (R01086, EC 4.3.2.1). Catalysed by argininosuccinate lyase: argH (LHJ69_19505).
Step 6: L-Arginine <=> CO2 + Ammonia. Reaction R13308.

[Pantothenate biosynthesis, valine/L-aspartate => pantothenate (module M00119, partly present)]
Step 1: L-Valine <=> 3-Methyl-2-oxobutanoic acid. Reaction R01214 (LHJ69_05265), as in step 5 of module M00019.
Step 2: 3-Methyl-2-oxobutanoic acid <=> 2-Dehydropantoate. 5,10-Methylenetetrahydrofolate + 3-Methyl-2-oxobutanoic acid + H2O <=> Tetrahydrofolate + 2-Dehydropantoate (R01226, EC 2.1.2.11). Catalysed by 3-methyl-2-oxobutanoate hydroxymethyltransferase: panB (LHJ69_04800).
Step 3: 2-Dehydropantoate <=> (R)-Pantoate. Reaction R02472.
Step 4: New starting compound: L-Aspartate <=> beta-Alanine. Reaction R00489.
Step 5: (R)-Pantoate + beta-Alanine <=> Pantothenate. ATP + (R)-Pantoate + beta-Alanine <=> AMP + Diphosphate + Pantothenate (R02473, EC 6.3.2.1). Catalysed by pantoate--beta-alanine ligase: panC (LHJ69_04805).

[C10-C20 isoprenoid biosynthesis, bacteria (module M00364, partly present)]
Step 1: Dimethylallyl diphosphate + Isopentenyl diphosphate <=> Geranyl diphosphate. Dimethylallyl diphosphate + Isopentenyl diphosphate <=> Diphosphate + Geranyl diphosphate (R01658, EC 2.5.1.1). Catalysed by farnesyl diphosphate synthase: LHJ69_11540.
Step 2: Geranyl diphosphate + Isopentenyl diphosphate <=> trans,trans-Farnesyl diphosphate. Geranyl diphosphate + Isopentenyl diphosphate <=> Diphosphate + trans,trans-Farnesyl diphosphate (R02003, EC 2.5.1.10). Catalysed by farnesyl diphosphate synthase: LHJ69_11540.
Step 3: trans,trans-Farnesyl diphosphate + Isopentenyl diphosphate <=> Geranylgeranyl diphosphate. Reaction R02061.

[Further reactions]
* 3-Oxo-OPC8-CoA <=> OPC6-CoA. OPC6-CoA + Acetyl-CoA <=> CoA + 3-Oxo-OPC8-CoA (R07891, EC 2.3.1.16). Catalysed by acetyl-CoA acyltransferase: LHJ69_22910.
* 3-Oxo-OPC6-CoA <=> OPC4-CoA. OPC4-CoA + Acetyl-CoA <=> CoA + 3-Oxo-OPC6-CoA (R07895, EC 2.3.1.16). Catalysed by acetyl-CoA acyltransferase: LHJ69_22910.
* 3-Oxo-OPC4-CoA <=> (+)-7-Isojasmonic acid CoA. (+)-7-Isojasmonic acid CoA + Acetyl-CoA <=> CoA + 3-Oxo-OPC4-CoA (R07899, EC 2.3.1.16). Catalysed by acetyl-CoA acyltransferase: LHJ69_22910.
* Geranylgeranyl diphosphate <=> Prephytoene diphosphate. 2 Geranylgeranyl diphosphate <=> Diphosphate + Prephytoene diphosphate (R02065, EC 2.5.1.32). Catalysed by 15-cis-phytoene synthase: hpnD (LHJ69_20775).
* Prephytoene diphosphate <=> 15-cis-Phytoene. Prephytoene diphosphate <=> Diphosphate + 15-cis-Phytoene (R04218, EC 2.5.1.32). Catalysed by 15-cis-phytoene synthase: hpnD.
* Acetyl-CoA <=> Acetoacetyl-CoA. 2 Acetyl-CoA <=> CoA + Acetoacetyl-CoA (R00238, EC 2.3.1.16, 2.3.1.9). Catalysed by acetyl-CoA C-acetyltransferase: LHJ69_08800; acetyl-CoA acyltransferase: LHJ69_22910.
* Glycolate + Oxygen <=> Glyoxylate + Hydrogen peroxide (R00475, EC 1.1.3.15). Catalysed by glycolate dehydrogenase FAD-binding subunit: glcE (LHJ69_06225); glycolate dehydrogenase iron-sulfur subunit: glcF (LHJ69_06215).
* Glycine <=> L-Serine. 5,10-Methylenetetrahydrofolate + Glycine + H2O <=> Tetrahydrofolate + L-Serine (R00945, EC 2.1.2.1). Catalysed by glycine hydroxymethyltransferase: LHJ69_16590.
* Hydroxypyruvate <=> D-Glycerate. D-Glycerate + NAD+ <=> Hydroxypyruvate + NADH + H+ (R01388, EC 1.1.1.81). Catalysed by glyoxylate/hydroxypyruvate/2-ketogluconate reductase: LHJ69_10800.
* Hydroxypyruvate <=> D-Glycerate. D-Glycerate + NADP+ <=> Hydroxypyruvate + NADPH + H+ (R01392, EC 1.1.1.79, 1.1.1.81). Catalysed by glyoxylate/hydroxypyruvate/2-ketogluconate reductase: LHJ69_10800.
* Glycine <=> Ammonia. Glycine + Tetrahydrofolate + NAD+ <=> 5,10-Methylenetetrahydrofolate + Ammonia + CO2 + NADH + H+ (R01221, EC 1.4.1.27). Catalysed by dihydrolipoyl dehydrogenase: lpdA (LHJ69_10860), lpdA (LHJ69_20625); glycine cleavage system T protein (aminomethyltransferase): gcvT (LHJ69_17100); glycine cleavage system H protein: gcvH (LHJ69_17105).
* GTP <=> 2,5-Diamino-6-(5-phospho-D-ribosylamino)pyrimidin-4(3H)-one. GTP + 4 H2O <=> Formate + 2,5-Diamino-6-(5-phospho-D-ribosylamino)pyrimidin-4(3H)-one + 2 Orthophosphate (R00425, EC 3.5.4.25). Catalysed by GTP cyclohydrolase II: ribA (LHJ69_22965); 3,4-dihydroxy 2-butanone 4-phosphate synthase / GTP cyclohydrolase II: ribB (LHJ69_16640).
* 2,5-Diamino-6-(5-phospho-D-ribosylamino)pyrimidin-4(3H)-one <=> 5-Amino-6-(5'-phosphoribosylamino)uracil. 2,5-Diamino-6-(5-phospho-D-ribosylamino)pyrimidin-4(3H)-one + H2O <=> 5-Amino-6-(5'-phosphoribosylamino)uracil + Ammonia (R03459, EC 3.5.4.26). Catalysed by diaminohydroxyphosphoribosylaminopyrimidine deaminase / 5-amino-6-(5-phosphoribosylamino)uracil reductase: ribD (LHJ69_16635).
* 5-Amino-6-(5'-phosphoribosylamino)uracil <=> 5-Amino-6-(5'-phospho-D-ribitylamino)uracil. 5-Amino-6-(5'-phospho-D-ribitylamino)uracil + NADP+ <=> 5-Amino-6-(5'-phosphoribosylamino)uracil + NADPH + H+ (R03458, EC 1.1.1.193). Catalysed by diaminohydroxyphosphoribosylaminopyrimidine deaminase / 5-amino-6-(5-phosphoribosylamino)uracil reductase: ribD.
* D-Ribulose 5-phosphate <=> L-3,4-Dihydroxybutan-2-one 4-phosphate. D-Ribulose 5-phosphate <=> L-3,4-Dihydroxybutan-2-one 4-phosphate + Formate (R07281, EC 4.1.99.12). Catalysed by 3,4-dihydroxy 2-butanone 4-phosphate synthase: ribB (LHJ69_17805); 3,4-dihydroxy 2-butanone 4-phosphate synthase / GTP cyclohydrolase II: ribB.
* 5-Amino-6-(1-D-ribitylamino)uracil + L-3,4-Dihydroxybutan-2-one 4-phosphate <=> 6,7-Dimethyl-8-(D-ribityl)lumazine. 5-Amino-6-(1-D-ribitylamino)uracil + L-3,4-Dihydroxybutan-2-one 4-phosphate <=> 6,7-Dimethyl-8-(D-ribityl)lumazine + 2 H2O + Orthophosphate (R04457, EC 2.5.1.78). Catalysed by 6,7-dimethyl-8-ribityllumazine synthase: ribH (LHJ69_16645).
* 4-Hydroxybenzoate + all-trans-Polyprenyl diphosphate <=> 4-Hydroxy-3-polyprenylbenzoate. all-trans-Polyprenyl diphosphate + 4-Hydroxybenzoate <=> 4-Hydroxy-3-polyprenylbenzoate + Diphosphate (R05000, EC 2.5.1.39). Catalysed by 4-hydroxybenzoate polyprenyltransferase: ubiA (LHJ69_04655).
* 2-Polyprenyl-6-hydroxyphenol <=> 2-Polyprenyl-6-methoxyphenol. 2-Polyprenyl-6-hydroxyphenol + S-Adenosyl-L-methionine <=> 2-Polyprenyl-6-methoxyphenol + S-Adenosyl-L-homocysteine (R08769, EC 2.1.1.222). Catalysed by 2-polyprenyl-6-hydroxyphenyl methylase / 3-demethylubiquinone-9 3-methyltransferase: ubiG (LHJ69_08485), ubiG (LHJ69_18075).
* 3-Demethylubiquinol <=> Ubiquinol. S-Adenosyl-L-methionine + 3-Demethylubiquinol <=> S-Adenosyl-L-homocysteine + Ubiquinol (R12657, EC 2.1.1.64). Catalysed by 2-polyprenyl-6-hydroxyphenyl methylase / 3-demethylubiquinone-9 3-methyltransferase: ubiG.
* D-Mannose 6-phosphate <=> D-Mannose 1-phosphate (R01818, EC 5.4.2.8). Catalysed by phosphomannomutase: LHJ69_16740.
* Indoleglycerol phosphate <=> Indole. Indoleglycerol phosphate <=> Indole + D-Glyceraldehyde 3-phosphate (R02340, EC 4.2.1.20). Catalysed by tryptophan synthase alpha chain: trpA (LHJ69_15780).
